Naphthalene degradation - Escherichia coli K-12 C3026
KEGG pathway ecoc00626
Organism: Escherichia coli K-12 C3026 (Prokaryotes > Bacteria > Enterobacteria > Escherichia)
Projected from a reference pathway through KEGG orthologs, so not all of it need apply to this organism.
Class: Metabolism > Xenobiotics biodegradation and metabolism

[Reactions]
1-Hydroxymethylnaphthalene => 1-Naphthaldehyde. 1-Hydroxymethylnaphthalene + NAD+ <=> 1-Naphthaldehyde + NADH + H+ (R06917, EC 1.1.1.1). Catalysed by S-(hydroxymethyl)glutathione dehydrogenase / alcohol dehydrogenase: C3026_01755; acetaldehyde dehydrogenase / alcohol dehydrogenase: C3026_07295; alcohol dehydrogenase, propanol-preferring: adhP (C3026_08570); alcohol dehydrogenase: C3026_19460.
(2-Naphthyl)methanol => 2-Naphthaldehyde. (2-Naphthyl)methanol + NAD+ <=> 2-Naphthaldehyde + NADH + H+ (R06927, EC 1.1.1.1). Catalysed by S-(hydroxymethyl)glutathione dehydrogenase / alcohol dehydrogenase: C3026_01755; acetaldehyde dehydrogenase / alcohol dehydrogenase: C3026_07295; alcohol dehydrogenase, propanol-preferring: adhP; alcohol dehydrogenase: C3026_19460.
